Nucleotide sugar metabolism in Bacillus mycoides VDM022
Subsystem of AGORA2 Bacillus mycoides VDM022, a genome-scale metabolic model of Bacillus mycoides VDM022, version 2.01. It holds 8 reactions and 13 genes.

- 2 S-Adenosyl-L-methionine + dTDP-3-amino-3,4,6-trideoxy-alpha-D-glucose <-> 2 S-Adenosyl-L-homocysteine + dTDP-alpha-D-desosamine + 2 H+ in the cytosol. S-adenosyl-L-methionine:dTDP-3-amino-3,4,6-trideoxy-alpha-D-glucopyranose 3-N,N-dimethyltransferase, encoded by WP_002186420.1 or IKM_RS20710.
- S-Adenosyl-L-methionine + dTDP-4-oxo-2,6-dideoxy-L-mannose <-> S-Adenosyl-L-homocysteine + dTDP-3-methyl-4-oxo-2,6-dideoxy-L-glucose + H+ in the cytosol. S-adenosyl-L-methionine:dTDP-4-oxo-2,6-dideoxy-L-mannose methyltransferase, encoded by WP_002186420.1 or IKM_RS20710.
- CDP-3,6-dideoxy-D-glucose <-> CDP-3,6-dideoxy-D-mannose in the cytosol. CDP-3,6-dideoxy-D-glucose 2-epimerase, encoded by IKM_RS01955 or WP_002034751.1.
- ADP + D-Glucose 1-phosphate + H+ <-> ADP alpha-D-glucoside(2-) + phosphate in the cytosol. ADP:glucose-1-phosphate adenylyltransferase, encoded by WP_002126309.1.
- dTTP + D-Glucose 1-phosphate + H+ -> dTDP-glucose(2-) + Diphosphate in the cytosol. Glucose-1-Phosphate Thymidylyltransferase (EC 2.7.7.24), encoded by IKM_RS20680.
- dTDP-glucose(2-) -> dTDP-4-dehydro-6-deoxy-alpha-D-glucose(2-) + H2O in the cytosol. DTDPglucose 4, 6-Dehydratase (EC 4.2.1.46), encoded by WP_002125972.1 or IKM_RS24065 or IKM_RS20670.
- ADP + H+ + alpha-D-Ribose 5-phosphate <-> ADPribose + phosphate in the cytosol. ADP:D-ribose-5-phosphate adenylyltransferase, encoded by IKM_RS01370 or WP_002184553.1.
- ATP + alpha-D-Ribose 5-phosphate <-> ADP + H+ + D-Ribose 1,5-bisphosphate in the cytosol. ATP:D-ribose-5-phosphate 1-phosphotransferase, encoded by IKM_RS01105 or WP_002016305.1.

Genes: WP_002186420.1, IKM_RS20710, IKM_RS01955, WP_002034751.1, WP_002126309.1, IKM_RS20680, IKM_RS01370, WP_002184553.1, IKM_RS01105, WP_002016305.1, WP_002125972.1, IKM_RS24065, IKM_RS20670